One subsystem of AGORA2 Bacteroides uniformis dnLKV2, a genome-scale metabolic model of Bacteroides uniformis dnLKV2, version 2.01: 3 reactions and 5 genes.

1. 3-cyano-L-alanine carboxy-lyase (3-aminopropiononitrile-forming)
   L-3-Cyanoalanine + 2 H+ <-> 3-Aminopropiononitrile + CO2  (cytosol)
   Genes: WP_016273364.1

2. Cyanoglycoside glucohydrolase
   Cyanoglucoside + H2O <-> Cyanohydrin + D-glucose  (cytosol)
   Genes: WP_035458102.1 or C801_RS06120 or C801_RS08185

3. (Z)-phenylacetaldehyde-oxime hydro-lyase
   (Z)-Phenylacetaldehyde oxime <-> Benzyl cyanide + H2O  (cytosol)
   Genes: C801_RS16435

Genes: WP_016273364.1, WP_035458102.1, C801_RS06120, C801_RS08185, C801_RS16435

Subsystem: Cyanoamino acid metabolism